De Novo Triacylglycerol Biosynthesis TG(20:0/13:0/i-20:0) (SMP0105409, PW106450)

Organism: Rattus norvegicus
Category: Metabolic

Summary:
A triglyceride (TG, triacylglycerol, TAG, or triacylglyceride) is an ester derived from glycerol and three fatty acids. Triglycerides are the main constituents of body fat in humans and other animals, as well as vegetable fat. They are also present in the blood to enable the bidirectional transference of adipose fat and blood glucose from the liver, and are a major component of human skin oils (Wikipedia). De novo biosynthesis of triglycerides is also known as the phosphatidic acid pathway, and it is mainly associated with the liver and adipose tissue. All membrane-localized enzymes are coloured dark green in the image. First, dihydroxyacetone phosphate (or glycerone phosphate) from glycolysis is used by the cytosolic enzyme glycerol-3-phosphate dehydrogenase [NAD(+)] to synthesize sn-glycerol 3-phosphate. Second, the mitochondrial outer membrane enzyme glycerol-3-phosphate acyltransferase esterifies an acyl-group to the sn-1 position of sn-glycerol 3-phosphate to form 1-acyl-sn-glycerol 3-phosphate (lysophosphatidic acid or LPA). The next three steps are localized to the endoplasmic reticulum membrane. The enzyme 1-acyl-sn-glycerol-3-phosphate acyltransferase converts LPA into phosphatidic acid (1,2-diacyl-sn-glycerol 3-phosphate) by esterifying an acyl-group to the sn-2 position of the glycerol backbone. Next, magnesium-dependent phosphatidate phosphatase catalyzes the conversion of phosphatidic acid into diacylglycerol. Last, the enzyme diacylglycerol O-acyltransferase synthesizes triacylglycerol from diacylglycerol and a fatty acyl-CoA.

Reactions and transport:
1. NADH + Dihydroxyacetone phosphate + Hydrogen Ion => NAD + Glycerol 3-phosphate; enzyme: Glycerol-3-phosphate dehydrogenase [NAD(+)], cytoplasmic (Gpd1l)
2. Eicosanoyl-CoA + Glycerol 3-phosphate => Coenzyme A + LPA(20:0/0:0); enzyme: Glycerol-3-phosphate acyltransferase 2, mitochondrial (Gpat2)
3. Transport: LPA(20:0/0:0) [Mitochondrial Outer Membrane] => LPA(20:0/0:0) [Endoplasmic Reticulum Membrane]
4. LPA(20:0/0:0) + Tridecanoyl-CoA => Coenzyme A + PA(20:0/13:0); enzyme: 1-acylglycerol-3-phosphate O-acyltransferase 1
5. Water + PA(20:0/13:0) => Phosphate + DG(20:0/13:0/0:0); enzyme: Lipin 2
6. Isoeicosanoyl-CoA + DG(20:0/13:0/0:0) => Coenzyme A + TG(20:0/13:0/i-20:0); enzyme: Diacylglycerol O-acyltransferase (Dgat1)

Linked pathways:
Glycolysis via Dihydroxyacetone phosphate

Proteins:
Glycerol-3-phosphate dehydrogenase [NAD(+)] (Gpd1l, D3ZAP9); Glycerol-3-phosphate acyltransferase 2, mitochondrial (Gpat2, D3ZI76); 1-acylglycerol-3-phosphate O-acyltransferase 1; Lipin 2; Diacylglycerol O-acyltransferase 1 (Dgat1, Q9ERM3)

Metabolites:
Coenzyme A; DG(20:0/13:0/0:0); Dihydroxyacetone phosphate; Eicosanoyl-CoA; Glycerol 3-phosphate; Hydrogen Ion; Isoeicosanoyl-CoA; LPA(20:0/0:0); NAD; NADH; PA(20:0/13:0); Phosphate; TG(20:0/13:0/i-20:0); Tridecanoyl-CoA; Water